acetaldehyde biosynthesis II in an organism or community that the file does not name
Subsystem of VYCS01-draft (chinnyy/Gapseq_sponge_MAGs), a genome-scale metabolic model of an organism or community that the file does not name. It holds 4 reactions and 1 gene.

- Pyruvate + TPP + H+ -> CO2 + 2-Hydroxyethyl-ThPP in the cytosol. pyruvate:thiamin diphosphate acetaldehydetransferase (decarboxylating) (EC 4.1.1.1), encoded by contig_1_1012752_1014416.
- TPP + Acetaldehyde <-> 2-Hydroxyethyl-ThPP in the cytosol. rxn00544 (EC 4.1.1.1), encoded by contig_1_1012752_1014416.
- Pyruvate + H+ -> CO2 + Acetaldehyde in the cytosol. pyruvate carboxy-lyase (acetaldehyde-forming) (EC 4.1.1.1), encoded by contig_1_1012752_1014416.
- H+ + 4MOP -> CO2 + 3-Methylbutanal in the cytosol. 4-Methyl-2-oxopentanoate decarboxylase (EC 4.1.1.1), encoded by contig_1_1012752_1014416.